Pathway: Porphyrin metabolism - Helicobacter pylori PeCan18
KEGG pathway hca00860
Organism: Helicobacter pylori PeCan18 (Prokaryotes > Bacteria > Campylobacterota > Helicobacter)
Genes are placed on KEGG's reference pathway by orthology. The organism may not use every step.
Class: Metabolism > Metabolism of cofactors and vitamins

Heme biosynthesis, plants and bacteria, glutamate => heme (module M00121, complete in this genome)
1. L-Glutamate => L-Glutamyl-tRNA(Glu). tRNA(Glu) + L-Glutamate + ATP <=> L-Glutamyl-tRNA(Glu) + Diphosphate + AMP (R05578, EC 6.1.1.17). Catalysed by glutamyl-tRNA synthetase: gltX (HPPC18_02250).
2. L-Glutamyl-tRNA(Glu) => (S)-4-Amino-5-oxopentanoate. L-Glutamyl-tRNA(Glu) + NADPH + H+ <=> (S)-4-Amino-5-oxopentanoate + tRNA(Glu) + NADP+ (R04109, EC 1.2.1.70). Catalysed by glutamyl-tRNA reductase: hemA (HPPC18_01200).
3. (S)-4-Amino-5-oxopentanoate => 5-Aminolevulinate. 5-Aminolevulinate <=> (S)-4-Amino-5-oxopentanoate (R02272, EC 5.4.3.8). Catalysed by glutamate-1-semialdehyde 2,1-aminomutase: HPPC18_01540.
4. 5-Aminolevulinate => Porphobilinogen. 2 5-Aminolevulinate <=> Porphobilinogen + 2 H2O (R00036, EC 4.2.1.24). Catalysed by porphobilinogen synthase: HPPC18_00820.
5. Porphobilinogen => Hydroxymethylbilane. 4 Porphobilinogen + H2O <=> Hydroxymethylbilane + 4 Ammonia (R00084, EC 2.5.1.61). Catalysed by hydroxymethylbilane synthase: hemC (HPPC18_01190).
6. Hydroxymethylbilane => Uroporphyrinogen III. Hydroxymethylbilane <=> Uroporphyrinogen III + H2O (R03165, EC 4.2.1.75). Catalysed by uroporphyrinogen-III synthase: hemD (HPPC18_06085).
7. Uroporphyrinogen III => Coproporphyrinogen III. Uroporphyrinogen III <=> Coproporphyrinogen III + 4 CO2 (R03197, EC 4.1.1.37). Catalysed by uroporphyrinogen decarboxylase: hemE (HPPC18_02910).
8. Coproporphyrinogen III => Protoporphyrinogen IX. Coproporphyrinogen III + 2 S-Adenosyl-L-methionine <=> Protoporphyrinogen IX + 2 CO2 + 2 L-Methionine + 2 5'-Deoxyadenosine (R06895, EC 1.3.98.3). Catalysed by oxygen-independent coproporphyrinogen III oxidase: HPPC18_03220.
9. Protoporphyrinogen IX => Protoporphyrin. Protoporphyrinogen IX + 3 Acceptor <=> Protoporphyrin + 3 Reduced acceptor (R12605, EC 1.3.99.-). Catalysed by protoporphyrinogen IX oxidase: HPPC18_07175.
10. Protoporphyrin => Heme. Protoporphyrin + Fe2+ <=> Heme + 2 H+ (R00310, EC 4.98.1.1). Catalysed by protoporphyrin/coproporphyrin ferrochelatase: hemH (HPPC18_05335).

Further reactions
  Coproporphyrin III => Fe-coproporphyrin III. Fe-coproporphyrin III + 2 H+ <=> Coproporphyrin III + Fe2+ (R11329, EC 4.99.1.9). Catalysed by protoporphyrin/coproporphyrin ferrochelatase: hemH.
  Uroporphyrinogen I => Coproporphyrinogen I. Uroporphyrinogen I <=> Coproporphyrinogen I + 4 CO2 (R04972, EC 4.1.1.37). Catalysed by uroporphyrinogen decarboxylase: hemE.
  Heme => Biliverdin-IX-delta + Fe2+. Heme + 3 Reduced acceptor + 3 Oxygen <=> Biliverdin-IX-delta + CO + Fe2+ + 3 Acceptor + 3 H2O (R11816, EC 1.14.99.58). Catalysed by heme oxygenase (biliverdin-IX-beta and delta-forming): HPPC18_01605.
  Heme => Biliverdin-IX-beta + Fe2+. Heme + 3 Reduced acceptor + 3 Oxygen <=> Biliverdin-IX-beta + CO + Fe2+ + 3 Acceptor + 3 H2O (R11817, EC 1.14.99.58). Catalysed by heme oxygenase (biliverdin-IX-beta and delta-forming): HPPC18_01605.

Modules complete in this genome
  Heme biosynthesis, plants and bacteria, glutamate => heme (M00121)
